# Citrate cycle (TCA cycle) - Enterobacter roggenkampii 35734
KEGG pathway ecls00020
Organism: Enterobacter roggenkampii 35734 (Prokaryotes > Bacteria > Enterobacteria > Enterobacter)
Genes are placed on KEGG's reference pathway by orthology. The organism may not use every step.
Class: Metabolism > Carbohydrate metabolism

The citrate cycle (TCA cycle, Krebs cycle) is an important aerobic pathway for the final steps of the oxidation of carbohydrates and fatty acids. The cycle starts with acetyl-CoA, the activated form of acetate, derived from glycolysis and pyruvate oxidation for carbohydrates and from beta oxidation of fatty acids. The two-carbon acetyl group in acetyl-CoA is transferred to the four-carbon compound of oxaloacetate to form the six-carbon compound of citrate. In a series of reactions two carbons in citrate are oxidized to CO2 and the reaction pathway supplies NADH for use in the oxidative phosphorylation and other metabolic processes. The pathway also supplies important precursor metabolites including 2-oxoglutarate. At the end of the cycle the remaining four-carbon part is transformed back to oxaloacetate. According to the genome sequence data, many organisms seem to lack genes for the full cycle, but contain genes for specific segments.

[Citrate cycle (TCA cycle, Krebs cycle) (module M00009, complete in this genome)]
(1) Acetyl-CoA + Oxaloacetate <=> Citrate. Citrate + CoA <=> Acetyl-CoA + H2O + Oxaloacetate (R00351, EC 2.3.3.1). Catalysed by citrate synthase: gltA (LI67_007275).
(2) Citrate <=> Isocitrate. Citrate <=> cis-Aconitate + H2O (R01325, EC 4.2.1.3). Catalysed by aconitate hydratase: LI67_013390; aconitate hydratase 2 / 2-methylisocitrate dehydratase: LI67_004795, LI67_014050. Then: Isocitrate <=> cis-Aconitate + H2O (R01900, EC 4.2.1.3). Catalysed by aconitate hydratase: LI67_013390; aconitate hydratase 2 / 2-methylisocitrate dehydratase: LI67_004795, LI67_014050. Alternatively: Citrate <=> Isocitrate (R01324, EC 4.2.1.3). Catalysed by aconitate hydratase: LI67_013390; aconitate hydratase 2 / 2-methylisocitrate dehydratase: LI67_004795, LI67_014050.
(3) Isocitrate => 2-Oxoglutarate. Isocitrate + NADP+ <=> Oxalosuccinate + NADPH + H+ (R01899, EC 1.1.1.42). Catalysed by isocitrate dehydrogenase: LI67_009865. Then: Oxalosuccinate <=> 2-Oxoglutarate + CO2 (R00268, EC 1.1.1.42). Catalysed by isocitrate dehydrogenase: LI67_009865. Alternatively: Isocitrate + NADP+ <=> 2-Oxoglutarate + CO2 + NADPH + H+ (R00267, EC 1.1.1.42). Catalysed by isocitrate dehydrogenase: LI67_009865.
(4) 2-Oxoglutarate + Enzyme N6-(lipoyl)lysine => [Dihydrolipoyllysine-residue succinyltransferase] S-succinyldihydrolipoyllysine. 2-Oxoglutarate + Thiamin diphosphate <=> 3-Carboxy-1-hydroxypropyl-ThPP + CO2 (R00621, EC 1.2.4.2). Catalysed by 2-oxoglutarate dehydrogenase E1 component: LI67_007300. Then: 3-Carboxy-1-hydroxypropyl-ThPP + Enzyme N6-(lipoyl)lysine <=> [Dihydrolipoyllysine-residue succinyltransferase] S-succinyldihydrolipoyllysine + Thiamin diphosphate (R03316, EC 1.2.4.2). Catalysed by 2-oxoglutarate dehydrogenase E1 component: LI67_007300. Alternatively: 2-Oxoglutarate + Enzyme N6-(lipoyl)lysine <=> [Dihydrolipoyllysine-residue succinyltransferase] S-succinyldihydrolipoyllysine + CO2 (R01700, EC 1.2.4.2). Catalysed by 2-oxoglutarate dehydrogenase E1 component: LI67_007300.
(5) [Dihydrolipoyllysine-residue succinyltransferase] S-succinyldihydrolipoyllysine <=> Succinyl-CoA + Enzyme N6-(dihydrolipoyl)lysine. Succinyl-CoA + Enzyme N6-(dihydrolipoyl)lysine <=> CoA + [Dihydrolipoyllysine-residue succinyltransferase] S-succinyldihydrolipoyllysine (R02570, EC 2.3.1.61). Catalysed by 2-oxoglutarate dehydrogenase E2 component (dihydrolipoamide succinyltransferase): LI67_007305.
(6) Enzyme N6-(dihydrolipoyl)lysine <=> Enzyme N6-(lipoyl)lysine. Enzyme N6-(dihydrolipoyl)lysine + NAD+ <=> Enzyme N6-(lipoyl)lysine + NADH + H+ (R07618, EC 1.8.1.4). Catalysed by dihydrolipoyl dehydrogenase: LI67_004780.
(7) Succinyl-CoA <=> Succinate. ATP + Succinate + CoA <=> ADP + Orthophosphate + Succinyl-CoA (R00405, EC 6.2.1.5). Catalysed by succinyl-CoA synthetase alpha subunit: LI67_007315; succinyl-CoA synthetase beta subunit: sucC (LI67_007310).
(8) Succinate <=> Fumarate. Quinone + Succinate <=> Hydroquinone + Fumarate (R02164, EC 1.3.5.1). Catalysed by succinate dehydrogenase flavoprotein subunit: sdhA (LI67_007290); succinate dehydrogenase iron-sulfur subunit: sdhB (LI67_007295); succinate dehydrogenase cytochrome b subunit: sdhC (LI67_007280); succinate dehydrogenase membrane anchor subunit: sdhD (LI67_007285); succinate dehydrogenase flavoprotein subunit: LI67_003045; succinate dehydrogenase iron-sulfur subunit: LI67_003040; succinate dehydrogenase subunit C: LI67_003035; succinate dehydrogenase subunit D: LI67_003030.
(9) Fumarate <=> (S)-Malate. (S)-Malate <=> Fumarate + H2O (R01082, EC 4.2.1.2). Catalysed by fumarate hydratase D: LI67_010455; fumarate hydratase, class I: LI67_011635, LI67_010845; fumarate hydratase, class II: fumC (LI67_010850).
(10) (S)-Malate => Oxaloacetate. (S)-Malate + NAD+ <=> Oxaloacetate + NADH + H+ (R00342, EC 1.1.1.37). Catalysed by malate dehydrogenase: LI67_021660. Alternatively: (S)-Malate + Quinone <=> Oxaloacetate + Hydroquinone (R00361, EC 1.1.5.4). Catalysed by malate dehydrogenase (quinone): LI67_016375.

[Pyruvate oxidation, pyruvate => acetyl-CoA (module M00307, complete in this genome)]
(1) Pyruvate + Thiamin diphosphate => 2-(alpha-Hydroxyethyl)thiamine diphosphate. Pyruvate + Thiamin diphosphate <=> 2-(alpha-Hydroxyethyl)thiamine diphosphate + CO2 (R00014, EC 1.2.4.1). Catalysed by pyruvate dehydrogenase E1 component: aceE (LI67_004770).
(2) 2-(alpha-Hydroxyethyl)thiamine diphosphate + Enzyme N6-(lipoyl)lysine <=> [Dihydrolipoyllysine-residue acetyltransferase] S-acetyldihydrolipoyllysine + Thiamin diphosphate (R03270, EC 1.2.4.1). Catalysed by pyruvate dehydrogenase E1 component: aceE.
(3) [Dihydrolipoyllysine-residue acetyltransferase] S-acetyldihydrolipoyllysine <=> Acetyl-CoA + Enzyme N6-(dihydrolipoyl)lysine. Acetyl-CoA + Enzyme N6-(dihydrolipoyl)lysine <=> CoA + [Dihydrolipoyllysine-residue acetyltransferase] S-acetyldihydrolipoyllysine (R02569, EC 2.3.1.12). Catalysed by pyruvate dehydrogenase E2 component (dihydrolipoyllysine-residue acetyltransferase): aceF (LI67_004775).
Alternative to steps 1-3: Pyruvate => Acetyl-CoA. Pyruvate + CoA + NAD+ <=> Acetyl-CoA + CO2 + NADH + H+ (R00209, EC 1.2.1.104). Catalysed by pyruvate dehydrogenase E1 component: aceE; dihydrolipoyl dehydrogenase: LI67_004780; pyruvate dehydrogenase E2 component (dihydrolipoyllysine-residue acetyltransferase): aceF. Alternatively: 2 Reduced ferredoxin + Acetyl-CoA + CO2 + 2 H+ <=> 2 Oxidized ferredoxin + Pyruvate + CoA (R01196, EC 1.2.7.1). Catalysed by pyruvate-ferredoxin/flavodoxin oxidoreductase: LI67_013735. Alternatively: Pyruvate + CoA + Oxidized flavodoxin <=> Acetyl-CoA + CO2 + Reduced flavodoxin (R10866, EC 1.2.8.1). Catalysed by pyruvate-ferredoxin/flavodoxin oxidoreductase: LI67_013735.
(4) Enzyme N6-(dihydrolipoyl)lysine <=> Enzyme N6-(lipoyl)lysine. Reaction R07618 (LI67_004780), as in step 6 of module M00009.

[Further reactions]
Oxaloacetate => Phosphoenolpyruvate. ATP + Oxaloacetate <=> ADP + Phosphoenolpyruvate + CO2 (R00341, EC 4.1.1.49). Catalysed by phosphoenolpyruvate carboxykinase (ATP): LI67_022540.

[Compounds on the reference map, across all species]
Pyruvate; Acetyl-CoA; 2-Oxoglutarate; Oxaloacetate; Succinate; Thiamin diphosphate; Phosphoenolpyruvate; Succinyl-CoA; Fumarate; (S)-Malate; Citrate; Isocitrate; cis-Aconitate; 2-(alpha-Hydroxyethyl)thiamine diphosphate; Oxalosuccinate; 3-Carboxy-1-hydroxypropyl-ThPP; Enzyme N6-(lipoyl)lysine; Enzyme N6-(dihydrolipoyl)lysine; [Dihydrolipoyllysine-residue succinyltransferase] S-succinyldihydrolipoyllysine; [Dihydrolipoyllysine-residue acetyltransferase] S-acetyldihydrolipoyllysine

[Modules complete in this genome]
Citrate cycle, first carbon oxidation, oxaloacetate => 2-oxoglutarate (M00010)
Citrate cycle, second carbon oxidation, 2-oxoglutarate => oxaloacetate (M00011)
Gluconeogenesis, oxaloacetate => fructose-6P (M00003)
Citrate cycle (TCA cycle, Krebs cycle) (M00009)
Pyruvate oxidation, pyruvate => acetyl-CoA (M00307)

[Related pathways]
Glycolysis / Gluconeogenesis; Ascorbate and aldarate metabolism; Fatty acid biosynthesis; Fatty acid degradation; Oxidative phosphorylation; Arginine biosynthesis; Alanine, aspartate and glutamate metabolism; Valine, leucine and isoleucine degradation; Tyrosine metabolism; D-Amino acid metabolism; Glyoxylate and dicarboxylate metabolism
